Metabolic pathways - Cereibacter azotoformans (part 3 of 8)
KEGG pathway cazt01100
Organism: Cereibacter azotoformans (Prokaryotes > Bacteria > Alphaproteobacteria > Cereibacter)
Genes are placed on KEGG's reference pathway by orthology. The organism may not use every step.

Guanine ribonucleotide degradation, GMP => Urate (module M00959, complete in this genome):
(2) Guanosine <=> Guanine. Guanosine + Orthophosphate <=> Guanine + alpha-D-Ribose 1-phosphate (R02147, EC 2.4.2.1). Catalysed by purine-nucleoside phosphorylase: LV780_10350; purine-nucleoside/S-methyl-5'-thioadenosine phosphorylase / adenosine deaminase: pgeF.
(3) Guanine <=> Xanthine. Guanine + H2O <=> Xanthine + Ammonia (R01676, EC 3.5.4.3). Catalysed by guanine deaminase: guaD (LV780_01275), LV780_18000.
(4) Xanthine <=> Urate. Reaction R02103 (LV780_15475, LV780_15480, xdhA, LV780_15935, LV780_15485), as in step 7 of module M00958.

Ectoine degradation, ectoine => aspartate (module M00919, complete in this genome):
(1) Ectoine <=> N(alpha)-Acetyl-L-2,4-diaminobutyrate. Ectoine + H2O <=> N(alpha)-Acetyl-L-2,4-diaminobutyrate (R09800, EC 3.5.4.44). Catalysed by ectoine hydrolase: doeA (LV780_15620).
(2) N(alpha)-Acetyl-L-2,4-diaminobutyrate <=> L-2,4-Diaminobutanoate. N(alpha)-Acetyl-L-2,4-diaminobutyrate + H2O <=> L-2,4-Diaminobutanoate + Acetate (R09801, EC 3.5.1.125). Catalysed by N2-acetyl-L-2,4-diaminobutanoate deacetylase: doeB (LV780_15615).
(3) L-2,4-Diaminobutanoate <=> L-Aspartate 4-semialdehyde. L-Glutamate + L-Aspartate 4-semialdehyde <=> 2-Oxoglutarate + L-2,4-Diaminobutanoate (R06977, EC 2.6.1.76). Catalysed by L-2,4-diaminobutyrate transaminase: LV780_15675.
(4) L-Aspartate 4-semialdehyde <=> L-Aspartate. L-Aspartate 4-semialdehyde + NAD+ + H2O <=> L-Aspartate + NADH + H+ (R09805, EC 1.2.1.-). Catalysed by aspartate-semialdehyde dehydrogenase: LV780_15670.

Thiamine salvage pathway, HMP/HET => TMP (module M00899, complete in this genome):
(1) 5-(2-Hydroxyethyl)-4-methylthiazole <=> 4-Methyl-5-(2-phosphooxyethyl)thiazole. ATP + 5-(2-Hydroxyethyl)-4-methylthiazole <=> ADP + 4-Methyl-5-(2-phosphooxyethyl)thiazole (R04448, EC 2.7.1.50). Catalysed by hydroxyethylthiazole kinase: thiM (LV780_02620).
(2) New starting compound: 4-Amino-5-hydroxymethyl-2-methylpyrimidine <=> 4-Amino-2-methyl-5-(phosphooxymethyl)pyrimidine. ATP + 4-Amino-5-hydroxymethyl-2-methylpyrimidine <=> ADP + 4-Amino-2-methyl-5-(phosphooxymethyl)pyrimidine (R03471, EC 2.7.1.49). Catalysed by hydroxymethylpyrimidine/phosphomethylpyrimidine kinase: thiD (LV780_02630).
(3) 4-Amino-2-methyl-5-(phosphooxymethyl)pyrimidine <=> 4-Amino-5-hydroxymethyl-2-methylpyrimidine diphosphate. ATP + 4-Amino-2-methyl-5-(phosphooxymethyl)pyrimidine <=> ADP + 4-Amino-5-hydroxymethyl-2-methylpyrimidine diphosphate (R04509, EC 2.7.4.7). Catalysed by hydroxymethylpyrimidine/phosphomethylpyrimidine kinase: thiD.
(4) 4-Amino-5-hydroxymethyl-2-methylpyrimidine diphosphate + 4-Methyl-5-(2-phosphooxyethyl)thiazole <=> Thiamin monophosphate. 4-Amino-5-hydroxymethyl-2-methylpyrimidine diphosphate + 4-Methyl-5-(2-phosphooxyethyl)thiazole <=> Diphosphate + Thiamin monophosphate (R03223, EC 2.5.1.3). Catalysed by thiamine-phosphate pyrophosphorylase: thiE (LV780_02625), LV780_16950.

Serine biosynthesis, glycerate-3P => serine (module M00020, complete in this genome):
(1) 3-Phospho-D-glycerate <=> 3-Phosphonooxypyruvate. 3-Phospho-D-glycerate + NAD+ <=> 3-Phosphonooxypyruvate + NADH + H+ (R01513, EC 1.1.1.95). Catalysed by D-3-phosphoglycerate dehydrogenase / 2-oxoglutarate reductase: serA (LV780_00045), LV780_09145.
(2) 3-Phosphonooxypyruvate <=> O-Phospho-L-serine. O-Phospho-L-serine + 2-Oxoglutarate <=> 3-Phosphonooxypyruvate + L-Glutamate (R04173, EC 2.6.1.52). Catalysed by phosphoserine aminotransferase: LV780_00040.
(3) O-Phospho-L-serine <=> L-Serine. O-Phospho-L-serine + H2O <=> L-Serine + Orthophosphate (R00582, EC 3.1.3.3). Catalysed by phosphoserine phosphatase: serB (LV780_00035).

Phenylalanine biosynthesis, chorismate => phenylpyruvate => phenylalanine (module M00024, complete in this genome):
(1) Chorismate <=> Prephenate (R01715, EC 5.4.99.5). Catalysed by chorismate mutase: LV780_00705.
(2) Prephenate <=> Phenylpyruvate. Prephenate <=> Phenylpyruvate + H2O + CO2 (R01373, EC 4.2.1.51). Catalysed by prephenate dehydratase: LV780_02325.
(3) Phenylpyruvate <=> L-Phenylalanine. L-Phenylalanine + 2-Oxoglutarate <=> Phenylpyruvate + L-Glutamate (R00694, EC 2.6.1.1, 2.6.1.57, 2.6.1.9). Catalysed by aspartate aminotransferase: LV780_01850, LV780_09185; histidinol-phosphate aminotransferase: hisC (LV780_09965), LV780_12210; aromatic-amino-acid transaminase: LV780_00535.

C10-C20 isoprenoid biosynthesis, bacteria (module M00364, complete in this genome):
(1) Dimethylallyl diphosphate + Isopentenyl diphosphate <=> Geranyl diphosphate. Dimethylallyl diphosphate + Isopentenyl diphosphate <=> Diphosphate + Geranyl diphosphate (R01658, EC 2.5.1.1). Catalysed by farnesyl diphosphate synthase: LV780_14075; geranylgeranyl diphosphate synthase, type II: LV780_09090.
(2) Geranyl diphosphate + Isopentenyl diphosphate <=> trans,trans-Farnesyl diphosphate. Geranyl diphosphate + Isopentenyl diphosphate <=> Diphosphate + trans,trans-Farnesyl diphosphate (R02003, EC 2.5.1.10). Catalysed by farnesyl diphosphate synthase: LV780_14075; geranylgeranyl diphosphate synthase, type II: LV780_09090.
(3) trans,trans-Farnesyl diphosphate + Isopentenyl diphosphate <=> Geranylgeranyl diphosphate. trans,trans-Farnesyl diphosphate + Isopentenyl diphosphate <=> Diphosphate + Geranylgeranyl diphosphate (R02061, EC 2.5.1.29). Catalysed by geranylgeranyl diphosphate synthase, type II: LV780_09090.

Tyrosine biosynthesis, chorismate => arogenate => tyrosine (module M00040, complete in this genome):
(1) Chorismate <=> Prephenate. Reaction R01715 (LV780_00705), as in step 1 of module M00024.
(2) Prephenate <=> L-Arogenate. Oxaloacetate + L-Arogenate <=> L-Aspartate + Prephenate (R01731, EC 2.6.1.57). Catalysed by aromatic-amino-acid transaminase: LV780_00535.
(3) L-Arogenate <=> L-Tyrosine. L-Arogenate + NAD+ <=> L-Tyrosine + CO2 + NADH + H+ (R00732, EC 1.3.1.43). Catalysed by cyclohexadieny/prephenate dehydrogenase: LV780_09960.

Proline biosynthesis, glutamate => proline (module M00015, complete in this genome):
(1) L-Glutamate <=> L-Glutamyl 5-phosphate. ATP + L-Glutamate <=> ADP + L-Glutamyl 5-phosphate (R00239, EC 2.7.2.11). Catalysed by glutamate 5-kinase: proB (LV780_16980).
(2) L-Glutamyl 5-phosphate <=> L-Glutamate 5-semialdehyde. L-Glutamate 5-semialdehyde + Orthophosphate + NADP+ <=> L-Glutamyl 5-phosphate + NADPH + H+ (R03313, EC 1.2.1.41). Catalysed by glutamate-5-semialdehyde dehydrogenase: LV780_16975.
(3) L-Glutamate 5-semialdehyde <=> (S)-1-Pyrroline-5-carboxylate. L-Glutamate 5-semialdehyde <=> (S)-1-Pyrroline-5-carboxylate + H2O (R03314). Non-enzymatic.
(4) (S)-1-Pyrroline-5-carboxylate <=> L-Proline. L-Proline + NADP+ <=> (S)-1-Pyrroline-5-carboxylate + NADPH + H+ (R01251, EC 1.5.1.2). Catalysed by pyrroline-5-carboxylate reductase: proC (LV780_06035).

UDP-Glc biosynthesis, Glc => UDP-Glc (module M00549, complete in this genome):
(1) alpha-D-Glucose <=> alpha-D-Glucose 6-phosphate. Reaction R01786 (LV780_05365), as in step 1 of module M00001.
(2) alpha-D-Glucose 6-phosphate <=> D-Glucose 1-phosphate. D-Glucose 1-phosphate <=> alpha-D-Glucose 6-phosphate (R00959, EC 5.4.2.2). Catalysed by phosphoglucomutase: LV780_05325.
(3) D-Glucose 1-phosphate <=> UDP-glucose. UTP + D-Glucose 1-phosphate <=> Diphosphate + UDP-glucose (R00289, EC 2.7.7.9). Catalysed by UTP--glucose-1-phosphate uridylyltransferase: LV780_08680, galU (LV780_14285), LV780_20055.

Betaine biosynthesis, choline => betaine (module M00555, complete in this genome):
(1) Choline <=> Betaine aldehyde. Choline + Acceptor <=> Betaine aldehyde + Reduced acceptor (R01025, EC 1.1.99.1). Catalysed by choline dehydrogenase: betA (LV780_10475).
(2) Betaine aldehyde <=> Betaine. Betaine aldehyde + NAD+ + H2O <=> Betaine + NADH + 2 H+ (R02565, EC 1.2.1.8). Catalysed by betaine-aldehyde dehydrogenase: betB (LV780_10480). Alternatively: Betaine aldehyde + NADP+ + H2O <=> Betaine + NADPH + 2 H+ (R02566, EC 1.2.1.8). Catalysed by betaine-aldehyde dehydrogenase: betB.

Phosphatidylcholine (PC) biosynthesis, PE => PC (module M00091, complete in this genome):
(1) Phosphatidylethanolamine <=> Phosphatidyl-N-methylethanolamine. S-Adenosyl-L-methionine + Phosphatidylethanolamine <=> S-Adenosyl-L-homocysteine + Phosphatidyl-N-methylethanolamine (R02056, EC 2.1.1.17). Catalysed by phosphatidylethanolamine/phosphatidyl-N-methylethanolamine N-methyltransferase: LV780_11135.
(2) Phosphatidyl-N-methylethanolamine <=> Phosphatidyl-N-dimethylethanolamine. S-Adenosyl-L-methionine + Phosphatidyl-N-methylethanolamine <=> S-Adenosyl-L-homocysteine + Phosphatidyl-N-dimethylethanolamine (R03424, EC 2.1.1.71). Catalysed by phosphatidylethanolamine/phosphatidyl-N-methylethanolamine N-methyltransferase: LV780_11135.
(3) Phosphatidyl-N-dimethylethanolamine <=> Phosphatidylcholine. S-Adenosyl-L-methionine + Phosphatidyl-N-dimethylethanolamine <=> S-Adenosyl-L-homocysteine + Phosphatidylcholine (R01320, EC 2.1.1.71). Catalysed by phosphatidylethanolamine/phosphatidyl-N-methylethanolamine N-methyltransferase: LV780_11135.

Phosphatidylethanolamine (PE) biosynthesis, PA => PS => PE (module M00093, complete in this genome):
(1) Phosphatidate <=> CDP-diacylglycerol. CTP + Phosphatidate <=> Diphosphate + CDP-diacylglycerol (R01799, EC 2.7.7.41). Catalysed by phosphatidate cytidylyltransferase: LV780_09655.
(2) CDP-diacylglycerol <=> Phosphatidylserine. CDP-diacylglycerol + L-Serine <=> CMP + Phosphatidylserine (R01800, EC 2.7.8.8). Catalysed by CDP-diacylglycerol---serine O-phosphatidyltransferase: pssA (LV780_11130).
(3) Phosphatidylserine <=> Phosphatidylethanolamine. Phosphatidylserine <=> Phosphatidylethanolamine + CO2 (R02055, EC 4.1.1.65). Catalysed by phosphatidylserine decarboxylase: LV780_11125.

Arginine biosynthesis, ornithine => arginine (module M00844, complete in this genome):
(1) Carbamoyl phosphate + L-Ornithine <=> L-Citrulline. Carbamoyl phosphate + L-Ornithine <=> Orthophosphate + L-Citrulline (R01398, EC 2.1.3.3). Catalysed by ornithine carbamoyltransferase: argF (LV780_12095).
(2) L-Citrulline + L-Aspartate <=> N-(L-Arginino)succinate. ATP + L-Citrulline + L-Aspartate <=> AMP + Diphosphate + N-(L-Arginino)succinate (R01954, EC 6.3.4.5). Catalysed by argininosuccinate synthase: LV780_14790.
(3) N-(L-Arginino)succinate <=> L-Arginine + Fumarate. N-(L-Arginino)succinate <=> Fumarate + L-Arginine (R01086, EC 4.3.2.1). Catalysed by argininosuccinate lyase: argH (LV780_11160), argH (LV780_17535).

UDP-Xyl/L-Ara biosynthesis, UDP-Glc => UDP-Xyl => UDP-L-Ala (module M00997, complete in this genome):
(1) UDP-glucose <=> UDP-glucuronate. UDP-glucose + H2O + 2 NAD+ <=> UDP-glucuronate + 2 NADH + 2 H+ (R00286, EC 1.1.1.22). Catalysed by UDPglucose 6-dehydrogenase: LV780_02600, LV780_20060.
(2) UDP-glucuronate <=> UDP-D-xylose. UDP-glucuronate <=> UDP-D-xylose + CO2 (R01384, EC 4.1.1.35). Catalysed by UDP-glucuronate decarboxylase: LV780_06065, LV780_11060.
(3) UDP-D-xylose <=> UDP-L-arabinose. UDP-L-arabinose <=> UDP-D-xylose (R01473, EC 5.1.3.5). Catalysed by UDP-arabinose 4-epimerase: galE (LV780_06070).

GDP-Man biosynthesis, Fru-6P => GDP-Man (module M01000, complete in this genome):
(1) D-Fructose 6-phosphate <=> D-Mannose 6-phosphate. D-Mannose 6-phosphate <=> D-Fructose 6-phosphate (R00772, EC 5.3.1.8). Catalysed by mannose-1-phosphate guanylyltransferase / mannose-6-phosphate isomerase: LV780_20045.
(2) D-Mannose 6-phosphate <=> D-Mannose 1-phosphate (R01818, EC 5.4.2.8). Catalysed by phosphomannomutase: LV780_20050.
(3) D-Mannose 1-phosphate <=> GDP-mannose. GTP + D-Mannose 1-phosphate <=> Diphosphate + GDP-mannose (R00885, EC 2.7.7.13). Catalysed by mannose-1-phosphate guanylyltransferase / mannose-6-phosphate isomerase: LV780_20045.

Cysteine biosynthesis, serine => cysteine (module M00021, complete in this genome):
(1) L-Serine <=> O-Acetyl-L-serine. L-Serine + Acetyl-CoA <=> O-Acetyl-L-serine + CoA (R00586, EC 2.3.1.30). Catalysed by serine O-acetyltransferase: cysE (LV780_05095), LV780_16800.
(2) O-Acetyl-L-serine + Hydrogen sulfide <=> L-Cysteine. O-Acetyl-L-serine + Hydrogen sulfide <=> L-Cysteine + Acetate (R00897, EC 2.5.1.47). Catalysed by cysteine synthase: LV780_03390, cysK (LV780_13285).

Polyamine biosynthesis, arginine => ornithine => putrescine (module M00134, complete in this genome):
(1) L-Arginine <=> L-Ornithine. L-Arginine + H2O <=> L-Ornithine + Urea (R00551, EC 3.5.3.1). Catalysed by arginase: rocF (LV780_05475).
(2) L-Ornithine <=> Putrescine. L-Ornithine <=> Putrescine + CO2 (R00670, EC 4.1.1.17). Catalysed by ornithine decarboxylase: LV780_12180.

Glutathione biosynthesis, glutamate => glutathione (module M00118, complete in this genome):
(1) L-Glutamate <=> gamma-L-Glutamyl-L-cysteine. ATP + L-Glutamate + L-Cysteine <=> ADP + Orthophosphate + gamma-L-Glutamyl-L-cysteine (R00894, EC 6.3.2.2). Catalysed by glutamate---cysteine ligase: LV780_00880.
(2) gamma-L-Glutamyl-L-cysteine <=> Glutathione. ATP + gamma-L-Glutamyl-L-cysteine + Glycine <=> ADP + Orthophosphate + Glutathione (R00497, EC 6.3.2.3). Catalysed by glutathione synthase: gshB (LV780_02055).

Phosphate acetyltransferase-acetate kinase pathway, acetyl-CoA => acetate (module M00579, complete in this genome):
(1) Acetyl-CoA <=> Acetyl phosphate. Acetyl-CoA + Orthophosphate <=> CoA + Acetyl phosphate (R00230, EC 2.3.1.8). Catalysed by phosphate acetyltransferase: LV780_14575.
(2) Acetyl phosphate <=> Acetate. ATP + Acetate <=> ADP + Acetyl phosphate (R00315, EC 2.7.2.1). Catalysed by acetate kinase: LV780_14580.

CAM (Crassulacean acid metabolism), light (module M00169, complete in this genome):
(1) (S)-Malate <=> Pyruvate + CO2. (S)-Malate + NADP+ <=> Pyruvate + CO2 + NADPH + H+ (R00216, EC 1.1.1.40). Catalysed by malate dehydrogenase (oxaloacetate-decarboxylating)(NADP+): LV780_01180, LV780_14770.
(2) Pyruvate <=> Phosphoenolpyruvate. ATP + Pyruvate + Orthophosphate <=> AMP + Phosphoenolpyruvate + Diphosphate (R00206, EC 2.7.9.1). Catalysed by pyruvate, orthophosphate dikinase: LV780_02945.

Proline degradation, proline => glutamate (module M00970, complete in this genome):
(1) L-Proline <=> (S)-1-Pyrroline-5-carboxylate. L-Proline + Quinone <=> (S)-1-Pyrroline-5-carboxylate + Hydroquinone (R01253, EC 1.5.5.2). Catalysed by RHH-type transcriptional regulator, proline utilization regulon repressor / proline dehydrogenase / delta 1-pyrroline-5-carboxylate dehydrogenase: putA (LV780_10555).
(2) (S)-1-Pyrroline-5-carboxylate <=> L-Glutamate 5-semialdehyde. L-Glutamate 5-semialdehyde <=> (S)-1-Pyrroline-5-carboxylate + H2O (R03314). Non-enzymatic.
(3) L-Glutamate 5-semialdehyde <=> L-Glutamate. L-Glutamate 5-semialdehyde + NADP+ + H2O <=> L-Glutamate + NADPH + H+ (R13148, EC 1.2.1.88). Catalysed by RHH-type transcriptional regulator, proline utilization regulon repressor / proline dehydrogenase / delta 1-pyrroline-5-carboxylate dehydrogenase: putA.

3-Hydroxypropionate bi-cycle (module M00376, partly present):
(1) Acetyl-CoA <=> Malonyl-CoA. Reaction R00742 (accC, LV780_11340, accD, accB), as in step 1 of module M00082.
(2) Malonyl-CoA <=> 3-Oxopropanoate. Reaction R00740. No gene is listed for this step.
(3) 3-Oxopropanoate <=> 3-Hydroxypropanoate. Reaction R09289. No gene is listed for this step.
(4) 3-Hydroxypropanoate <=> 3-Hydroxypropionyl-CoA. Reaction R09286. No gene is listed for this step.
(5) 3-Hydroxypropionyl-CoA <=> Propenoyl-CoA. 3-Hydroxypropionyl-CoA <=> Propenoyl-CoA + H2O (R03045, EC 4.2.1.17). Catalysed by 3-hydroxyacyl-CoA dehydrogenase / enoyl-CoA hydratase / 3-hydroxybutyryl-CoA epimerase: LV780_10400.
(6) Propenoyl-CoA <=> Propanoyl-CoA. Propanoyl-CoA + NADP+ <=> Propenoyl-CoA + NADPH + H+ (R00919, EC 1.3.1.-). Catalysed by acrylyl-CoA reductase (NADPH): LV780_07185.
(7) Propanoyl-CoA <=> (S)-Methylmalonyl-CoA. Reaction R01859 (LV780_10430, LV780_10450), as in step 12 of module M00373.
(8) (S)-Methylmalonyl-CoA <=> (R)-Methylmalonyl-CoA. Reaction R02765 (mce), as in step 13 of module M00373.
(9) (R)-Methylmalonyl-CoA <=> Succinyl-CoA. Reaction R00833 (scpA), as in step 14 of module M00373.
(10) Succinyl-CoA <=> Succinate. Reaction R00406. No gene is listed for this step.
(11) Succinate <=> Fumarate. Reaction R02164 (sdhA, LV780_00460, sdhC, LV780_00440), as in step 8 of module M00009.
(12) Fumarate <=> (S)-Malate. Reaction R01082 (fumC), as in step 9 of module M00009.
(13) (S)-Malate <=> L-Malyl-CoA. Reaction R00406. No gene is listed for this step.
(14) L-Malyl-CoA <=> Acetyl-CoA + Glyoxylate. Reaction R00473 (LV780_11350), as in step 10 of module M00373.
(15) From the product of step 6: Propanoyl-CoA <=> L-erythro-3-Methylmalyl-CoA. Reaction R00934 (LV780_11350), as in step 9 of module M00373.
(16) L-erythro-3-Methylmalyl-CoA <=> 2-Methylfumaryl-CoA. Reaction R05076 (LV780_00430), as in step 8 of module M00373.
(17) 2-Methylfumaryl-CoA <=> 3-Methylfumaryl-CoA. Reaction R09283. No gene is listed for this step.
(18) 3-Methylfumaryl-CoA <=> (3S)-Citramalyl-CoA. Reaction R09282. No gene is listed for this step.
(19) (3S)-Citramalyl-CoA <=> Acetyl-CoA + Pyruvate (R00237, EC 4.1.3.25). Catalysed by malyl-CoA/(S)-citramalyl-CoA lyase: LV780_11350.

Tetrahydrofolate biosynthesis, GTP => THF (module M00126, partly present):
(1) GTP <=> Formamidopyrimidine nucleoside triphosphate. GTP + H2O <=> Formamidopyrimidine nucleoside triphosphate (R00428, EC 3.5.4.16). Catalysed by GTP cyclohydrolase IB: folE2 (LV780_02915).
(2) Formamidopyrimidine nucleoside triphosphate <=> 2,5-Diaminopyrimidine nucleoside triphosphate. Formamidopyrimidine nucleoside triphosphate + H2O <=> 2,5-Diaminopyrimidine nucleoside triphosphate + Formate (R05046, EC 3.5.4.16). Catalysed by GTP cyclohydrolase IB: folE2.
(3) 2,5-Diaminopyrimidine nucleoside triphosphate <=> 2,5-Diamino-6-(5'-triphosphoryl-3',4'-trihydroxy-2'-oxopentyl)-amino-4-oxopyrimidine (R05048, EC 3.5.4.16). Catalysed by GTP cyclohydrolase IB: folE2.
(4) 2,5-Diamino-6-(5'-triphosphoryl-3',4'-trihydroxy-2'-oxopentyl)-amino-4-oxopyrimidine <=> 7,8-Dihydroneopterin 3'-triphosphate. 7,8-Dihydroneopterin 3'-triphosphate + H2O <=> 2,5-Diamino-6-(5'-triphosphoryl-3',4'-trihydroxy-2'-oxopentyl)-amino-4-oxopyrimidine (R04639, EC 3.5.4.16). Catalysed by GTP cyclohydrolase IB: folE2.
(5) 7,8-Dihydroneopterin 3'-triphosphate <=> Dihydroneopterin phosphate. Reaction R04638. No gene is listed for this step.
(6) Dihydroneopterin phosphate <=> 7,8-Dihydroneopterin. Reaction R04621. No gene is listed for this step.
(7) 7,8-Dihydroneopterin <=> 6-(Hydroxymethyl)-7,8-dihydropterin. 7,8-Dihydroneopterin <=> Glycolaldehyde + 6-(Hydroxymethyl)-7,8-dihydropterin (R03504, EC 4.1.2.25). Catalysed by 7,8-dihydroneopterin aldolase/epimerase/oxygenase: LV780_02955.
(8) 6-(Hydroxymethyl)-7,8-dihydropterin <=> 6-Hydroxymethyl-7,8-dihydropterin diphosphate. ATP + 6-(Hydroxymethyl)-7,8-dihydropterin <=> AMP + 6-Hydroxymethyl-7,8-dihydropterin diphosphate (R03503, EC 2.7.6.3). Catalysed by 2-amino-4-hydroxy-6-hydroxymethyldihydropteridine diphosphokinase: folK (LV780_11840).
(9) From the product of step 7: 6-(Hydroxymethyl)-7,8-dihydropterin <=> Dihydropteroate. 6-(Hydroxymethyl)-7,8-dihydropterin + 4-Aminobenzoate <=> Dihydropteroate + H2O (R03066, EC 2.5.1.15). Catalysed by dihydropteroate synthase: folP (LV780_02960).
(10) From the product of step 8: 6-Hydroxymethyl-7,8-dihydropterin diphosphate <=> Dihydropteroate. 6-Hydroxymethyl-7,8-dihydropterin diphosphate + 4-Aminobenzoate <=> Diphosphate + Dihydropteroate (R03067, EC 2.5.1.15). Catalysed by dihydropteroate synthase: folP.
(11) Dihydropteroate <=> Dihydrofolate. ATP + Dihydropteroate + L-Glutamate <=> ADP + Orthophosphate + Dihydrofolate (R02237, EC 6.3.2.12, 6.3.2.17). Catalysed by dihydrofolate synthase / folylpolyglutamate synthase: LV780_12945.
(12) Dihydrofolate <=> Tetrahydrofolate. Tetrahydrofolate + NAD+ <=> Dihydrofolate + NADH + H+ (R00936, EC 1.5.1.3). Catalysed by dihydrofolate reductase: LV780_03520. Alternatively: Tetrahydrofolate + NADP+ <=> Dihydrofolate + NADPH + H+ (R00939, EC 1.5.1.3). Catalysed by dihydrofolate reductase: LV780_03520.

Pentose phosphate pathway (Pentose phosphate cycle) (module M00004, partly present):
(1) beta-D-Glucose 6-phosphate <=> D-Glucono-1,5-lactone 6-phosphate. Reaction R02736 (zwf), as in step 1 of module M00008. Alternatively: beta-D-Glucose 6-phosphate + NAD+ <=> D-Glucono-1,5-lactone 6-phosphate + NADH + H+ (R10907, EC 1.1.1.363). Catalysed by glucose-6-phosphate 1-dehydrogenase: zwf.
(2) D-Glucono-1,5-lactone 6-phosphate <=> 6-Phospho-D-gluconate. Reaction R02035 (pgl), as in step 2 of module M00008.
(3) 6-Phospho-D-gluconate <=> D-Ribulose 5-phosphate. Reaction R01528 or R10221. No gene is listed for this step.
(4) D-Ribulose 5-phosphate <=> D-Xylulose 5-phosphate. Reaction R01529 (rpe), as in step 13 of module M00165.
(5) From the product of step 3: D-Ribulose 5-phosphate <=> D-Ribose 5-phosphate. Reaction R01056 (rpiA), as in step 12 of module M00165.
(6) D-Ribose 5-phosphate + D-Xylulose 5-phosphate <=> Sedoheptulose 7-phosphate + D-Glyceraldehyde 3-phosphate. Reaction R01641 (tkt), as in step 11 of module M00165.
(7) Sedoheptulose 7-phosphate + D-Glyceraldehyde 3-phosphate <=> D-Erythrose 4-phosphate + D-Fructose 6-phosphate. Reaction R08575 (fsa), as in step 9 of module M00165.
(8) D-Erythrose 4-phosphate + D-Xylulose 5-phosphate <=> D-Fructose 6-phosphate + D-Glyceraldehyde 3-phosphate. Reaction R01067 (tkt), as in step 7 of module M00165.
(9) D-Fructose 6-phosphate <=> alpha-D-Glucose 6-phosphate. Reaction R13199 (pgi), as in step 2 of module M00001.
(10) alpha-D-Glucose 6-phosphate <=> beta-D-Glucose 6-phosphate (R02739, EC 5.3.1.9). Catalysed by glucose-6-phosphate isomerase: pgi.

Heme biosynthesis, plants and bacteria, glutamate => heme (module M00121, partly present):
(1) L-Glutamate <=> L-Glutamyl-tRNA(Glu). tRNA(Glu) + L-Glutamate + ATP <=> L-Glutamyl-tRNA(Glu) + Diphosphate + AMP (R05578, EC 6.1.1.17). Catalysed by glutamyl-tRNA synthetase: gltX (LV780_01700), gltX (LV780_12165).
(2) L-Glutamyl-tRNA(Glu) <=> (S)-4-Amino-5-oxopentanoate. Reaction R04109. No gene is listed for this step.
(3) (S)-4-Amino-5-oxopentanoate <=> 5-Aminolevulinate. 5-Aminolevulinate <=> (S)-4-Amino-5-oxopentanoate (R02272, EC 5.4.3.8). Catalysed by glutamate-1-semialdehyde 2,1-aminomutase: LV780_12620.
(4) 5-Aminolevulinate <=> Porphobilinogen. 2 5-Aminolevulinate <=> Porphobilinogen + 2 H2O (R00036, EC 4.2.1.24). Catalysed by porphobilinogen synthase: hemB (LV780_06730).
(5) Porphobilinogen <=> Hydroxymethylbilane. 4 Porphobilinogen + H2O <=> Hydroxymethylbilane + 4 Ammonia (R00084, EC 2.5.1.61). Catalysed by hydroxymethylbilane synthase: hemC (LV780_02460).
(6) Hydroxymethylbilane <=> Uroporphyrinogen III. Hydroxymethylbilane <=> Uroporphyrinogen III + H2O (R03165, EC 4.2.1.75). Catalysed by uroporphyrinogen-III synthase: LV780_13325, LV780_21450.
(7) Uroporphyrinogen III <=> Coproporphyrinogen III. Uroporphyrinogen III <=> Coproporphyrinogen III + 4 CO2 (R03197, EC 4.1.1.37). Catalysed by uroporphyrinogen decarboxylase: hemE (LV780_02455).
(8) Coproporphyrinogen III <=> Protoporphyrinogen IX. Coproporphyrinogen III + Oxygen <=> Protoporphyrinogen IX + 2 CO2 + 2 H2O (R03220, EC 1.3.3.3). Catalysed by coproporphyrinogen III oxidase: hemF (LV780_02445). Alternatively: Coproporphyrinogen III + 2 S-Adenosyl-L-methionine <=> Protoporphyrinogen IX + 2 CO2 + 2 L-Methionine + 2 5'-Deoxyadenosine (R06895, EC 1.3.98.3). Catalysed by oxygen-independent coproporphyrinogen III oxidase: hemN (LV780_02360), hemN (LV780_04230).
(9) Protoporphyrinogen IX <=> Protoporphyrin. Protoporphyrinogen IX + 3 Acceptor <=> Protoporphyrin + 3 Reduced acceptor (R12605, EC 1.3.99.-). Catalysed by protoporphyrinogen IX oxidase: hemJ (LV780_14695), LV780_17400.
(10) Protoporphyrin <=> Heme. Protoporphyrin + Fe2+ <=> Heme + 2 H+ (R00310, EC 4.98.1.1). Catalysed by protoporphyrin/coproporphyrin ferrochelatase: hemH (LV780_14865).

Photorespiration (module M00532, partly present):
(1) D-Ribulose 1,5-bisphosphate <=> 2-Phosphoglycolate + 3-Phospho-D-glycerate. D-Ribulose 1,5-bisphosphate + Oxygen <=> 3-Phospho-D-glycerate + 2-Phosphoglycolate (R03140, EC 4.1.1.39). Catalysed by ribulose-bisphosphate carboxylase large chain: LV780_14480, LV780_19645, LV780_19810; ribulose-bisphosphate carboxylase small chain: LV780_14485, LV780_19650.
(2) 2-Phosphoglycolate <=> Glycolate. 2-Phosphoglycolate + H2O <=> Glycolate + Orthophosphate (R01334, EC 3.1.3.18). Catalysed by phosphoglycolate phosphatase: LV780_08970, LV780_10605, gph (LV780_14500).
(3) Glycolate + Oxygen <=> Glyoxylate + Hydrogen peroxide (R00475, EC 1.1.3.15). Catalysed by glycolate dehydrogenase FAD-linked subunit: LV780_00850; glycolate dehydrogenase FAD-binding subunit: LV780_00855; glycolate dehydrogenase iron-sulfur subunit: glcF (LV780_00860).
(4) Hydrogen peroxide => Oxygen. 2 Hydrogen peroxide <=> Oxygen + 2 H2O (R00009, EC 1.11.1.6). Catalysed by catalase: LV780_08370.
(5) From the product of step 3: Glyoxylate + L-Glutamate <=> 2-Oxoglutarate + Glycine. Glycine + 2-Oxoglutarate <=> Glyoxylate + L-Glutamate (R00372, EC 2.6.1.44). Catalysed by alanine-glyoxylate transaminase / serine-glyoxylate transaminase / serine-pyruvate transaminase: LV780_08985.
* Alternative to step 5: Glyoxylate <=> Glycine. L-Alanine + Glyoxylate <=> Pyruvate + Glycine (R00369, EC 2.6.1.44). Catalysed by alanine-glyoxylate transaminase / serine-glyoxylate transaminase / serine-pyruvate transaminase: LV780_08985.
(6) Glycine <=> L-Serine. Reaction R00945 (LV780_01560), as in step 1 of module M00140.
(7) L-Serine + Glyoxylate <=> Hydroxypyruvate + Glycine (R00588, EC 2.6.1.45). Catalysed by alanine-glyoxylate transaminase / serine-glyoxylate transaminase / serine-pyruvate transaminase: LV780_08985.
(8) Hydroxypyruvate <=> D-Glycerate. D-Glycerate + NAD+ <=> Hydroxypyruvate + NADH + H+ (R01388, EC 1.1.1.26, 1.1.1.81). Catalysed by glyoxylate reductase: LV780_09840; glyoxylate/hydroxypyruvate reductase: LV780_09170. Alternatively: D-Glycerate + NADP+ <=> Hydroxypyruvate + NADPH + H+ (R01392, EC 1.1.1.79, 1.1.1.81). Catalysed by glyoxylate/hydroxypyruvate reductase: LV780_09170.
(9) D-Glycerate <=> 3-Phospho-D-glycerate. Reaction R01514. No gene is listed for this step.
(10) From the product of step 7: Glycine <=> Ammonia. Reaction R01221 (gcvP, lpdA, gcvT, gcvH), as in step 4 of module M00621.

Cobalamin biosynthesis, aerobic, uroporphyrinogen III => precorrin 2 => cobyrinate a,c-diamide (module M00925, partly present):
(1) Uroporphyrinogen III <=> Precorrin 2. 2 S-Adenosyl-L-methionine + Uroporphyrinogen III <=> 2 S-Adenosyl-L-homocysteine + Precorrin 2 (R03194, EC 2.1.1.107). Catalysed by uroporphyrin-III C-methyltransferase: cobA (LV780_01490), cobA (LV780_06885).
(2) Precorrin 2 <=> Precorrin 3A. S-Adenosyl-L-methionine + Precorrin 2 <=> S-Adenosyl-L-homocysteine + Precorrin 3A + H+ (R03948, EC 2.1.1.130). Catalysed by precorrin-2/cobalt-factor-2 C20-methyltransferase: LV780_06855.
(3) Precorrin 3A <=> Precorrin 3B. Reaction R05217. No gene is listed for this step.
(4) Precorrin 3B <=> Precorrin 4. S-Adenosyl-L-methionine + Precorrin 3B <=> S-Adenosyl-L-homocysteine + Precorrin 4 (R05180, EC 2.1.1.131). Catalysed by precorrin-3B C17-methyltransferase / cobalt-factor III methyltransferase: cobJ (LV780_06860).
(5) Precorrin 4 <=> Precorrin 5. S-Adenosyl-L-methionine + Precorrin 4 <=> S-Adenosyl-L-homocysteine + Precorrin 5 (R05181, EC 2.1.1.133). Catalysed by precorrin-4/cobalt-precorrin-4 C11-methyltransferase: cobM (LV780_06880).
(6) Precorrin 5 <=> Precorrin 6X. Precorrin 6X + Acetate + S-Adenosyl-L-homocysteine <=> Precorrin 5 + S-Adenosyl-L-methionine + H2O (R05219, EC 2.1.1.152). Catalysed by precorrin-6A synthase: cobF (LV780_06890).
(7) Precorrin 6X <=> Precorrin 6Y. Precorrin 6Y + NADP+ <=> Precorrin 6X + NADPH + H+ (R05150, EC 1.3.1.54). Catalysed by precorrin-6A/cobalt-precorrin-6A reductase: LV780_06865.
(8) Precorrin 6Y <=> Precorrin 8X. 2 S-Adenosyl-L-methionine + Precorrin 6Y <=> 2 S-Adenosyl-L-homocysteine + Precorrin 8X + CO2 (R05149, EC 2.1.1.132). Catalysed by precorrin-6B C5,15-methyltransferase / cobalt-precorrin-6B C5,C15-methyltransferase: cbiE (LV780_06870).
(9) Precorrin 8X <=> Hydrogenobyrinate (R05177, EC 5.4.99.61). Catalysed by precorrin-8X/cobalt-precorrin-8 methylmutase: LV780_06850.
(10) Hydrogenobyrinate <=> Hydrogenobyrinate a,c diamide. Hydrogenobyrinate + 2 L-Glutamine + 2 ATP + 2 H2O <=> Hydrogenobyrinate a,c diamide + 2 Orthophosphate + 2 L-Glutamate + 2 ADP (R05224, EC 6.3.5.9). Catalysed by cobyrinic acid a,c-diamide synthase: LV780_21400.
(11) Hydrogenobyrinate a,c diamide <=> Cob(II)yrinate a,c diamide. Hydrogenobyrinate a,c diamide + Cobalt ion + ATP + H2O <=> Cob(II)yrinate a,c diamide + Orthophosphate + ADP + H+ (R05227, EC 6.6.1.2). Catalysed by cobaltochelatase CobN: cobN (LV780_06845); cobaltochelatase CobS: cobS (LV780_12245); cobaltochelatase CobT: cobT (LV780_12260).

Cobalamin biosynthesis, anaerobic, uroporphyrinogen III => sirohydrochlorin => cobyrinate a,c-diamide (module M00924, partly present):
(1) Uroporphyrinogen III <=> Precorrin 2. Reaction R03194 (cobA), as in step 1 of module M00925.
(2) Precorrin 2 <=> Sirohydrochlorin. Reaction R03947. No gene is listed for this step.
(3) Sirohydrochlorin <=> Cobalt-sirohydrochlorin. Reaction R05807. No gene is listed for this step.
(4) Cobalt-sirohydrochlorin <=> Cobalt-factor III. Cobalt-sirohydrochlorin + S-Adenosyl-L-methionine <=> Cobalt-factor III + S-Adenosyl-L-homocysteine (R05808, EC 2.1.1.151). Catalysed by precorrin-2/cobalt-factor-2 C20-methyltransferase: LV780_06855.
(5) Cobalt-factor III <=> Cobalt-precorrin 4. S-Adenosyl-L-methionine + Cobalt-factor III + Reduced acceptor <=> S-Adenosyl-L-homocysteine + Cobalt-precorrin 4 + Acceptor (R11580, EC 2.1.1.272). Catalysed by precorrin-3B C17-methyltransferase / cobalt-factor III methyltransferase: cobJ.
(6) Cobalt-precorrin 4 <=> Cobalt-precorrin 5A. Cobalt-precorrin 4 + S-Adenosyl-L-methionine <=> Cobalt-precorrin 5A + S-Adenosyl-L-homocysteine (R05810, EC 2.1.1.271). Catalysed by precorrin-4/cobalt-precorrin-4 C11-methyltransferase: cobM.
(7) Cobalt-precorrin 5A <=> Cobalt-precorrin 5B. Cobalt-precorrin 5A + H2O <=> Cobalt-precorrin 5B + Acetaldehyde (R07772, EC 3.7.1.12). Catalysed by cobalt-precorrin 5A hydrolase: LV780_06875.
(8) Cobalt-precorrin 5B <=> Cobalt-precorrin 6. Reaction R07773. No gene is listed for this step.
(9) Cobalt-precorrin 6 <=> Cobalt-dihydro-precorrin 6. Cobalt-precorrin 6 + NADH + H+ <=> Cobalt-dihydro-precorrin 6 + NAD+ (R05812, EC 1.3.1.106). Catalysed by precorrin-6A/cobalt-precorrin-6A reductase: LV780_06865.
(10) Cobalt-dihydro-precorrin 6 <=> Cobalt-precorrin 7. Cobalt-dihydro-precorrin 6 + S-Adenosyl-L-methionine <=> Cobalt-precorrin 7 + S-Adenosyl-L-homocysteine + CO2 (R07774, EC 2.1.1.196). Catalysed by precorrin-6B C5,15-methyltransferase / cobalt-precorrin-6B C5,C15-methyltransferase: cbiE.
(11) Cobalt-precorrin 7 <=> Cobalt-precorrin 8. Cobalt-precorrin 7 + S-Adenosyl-L-methionine <=> Cobalt-precorrin 8 + S-Adenosyl-L-homocysteine (R07775, EC 2.1.1.289). Catalysed by precorrin-6B C5,15-methyltransferase / cobalt-precorrin-6B C5,C15-methyltransferase: cbiE.
(12) Cobalt-precorrin 8 <=> Cobyrinate (R05814, EC 5.4.99.60). Catalysed by precorrin-8X/cobalt-precorrin-8 methylmutase: LV780_06850.
(13) Cobyrinate <=> Cob(II)yrinate a,c diamide. Cobyrinate + 2 L-Glutamine + 2 ATP + 2 H2O <=> Cob(II)yrinate a,c diamide + 2 L-Glutamate + 2 ADP + 2 Orthophosphate (R05815, EC 6.3.5.11). Catalysed by cobyrinic acid a,c-diamide synthase: LV780_21400.

Histidine biosynthesis, PRPP => histidine (module M00026, partly present):
(1) 5-Phospho-alpha-D-ribose 1-diphosphate <=> 1-(5-Phospho-D-ribosyl)-ATP. 1-(5-Phospho-D-ribosyl)-ATP + Diphosphate <=> ATP + 5-Phospho-alpha-D-ribose 1-diphosphate (R01071, EC 2.4.2.17). Catalysed by ATP phosphoribosyltransferase: hisG (LV780_15905); ATP phosphoribosyltransferase regulatory subunit: LV780_15910.
(2) 1-(5-Phospho-D-ribosyl)-ATP <=> Phosphoribosyl-AMP. 1-(5-Phospho-D-ribosyl)-ATP + H2O <=> Phosphoribosyl-AMP + Diphosphate (R04035, EC 3.6.1.31). Catalysed by phosphoribosyl-ATP pyrophosphohydrolase: LV780_10175.
